Model Exported from COBRA Toolbox (hongzhonglu/yeast_GEM_multi_omics_analysis), a genome-scale metabolic model of Saccharomyces cerevisiae S288C: subsystems with one or two reactions

Vitamin b6 metabolism
1. 4-hydroxy-L-threonine synthase
   4-(phosphonooxy)-L-threonine + H2O => 4-hydroxy-L-threonine + phosphate  (cytoplasm)
   Genes: THR4 [YCR053W]
2. pyridoxamine phosphatase
   H2O + pyridoxamine 5'-phosphate => phosphate + pyridoxamine  (cytoplasm)

Biotin metabolism
1. 8-amino-7-oxononanoate synthase
   H+ + L-alanine + pimeloyl-CoA => 8-amino-7-oxononanoate + CO2 + CoA  (cytoplasm)
   Note: model.S(601,77) curated (PR #222)
2. biotin-[acetyl-CoA-carboxylase] ligase
   ATP + biotin + H+ => biotinyl-5'-AMP + diphosphate  (cytoplasm)
   Genes: BPL1 [YDL141W]

Propanoate metabolism
1. aconitase
   2-methylcitrate <=> (2S,3R)-3-hydroxybutane-1,2,3-tricarboxylic acid  (cytoplasm)
   Genes: PDH1 [YPR002W]
2. methylglyoxal synthase
   dihydroxyacetone phosphate => methylglyoxal + phosphate  (cytoplasm)

Glycosylphosphatidylinositol (gpi)-anchor biosynthesis
1. GPI-anchor assembly, step 9
   6-O-{alpha-D-mannosyl-(1->2)-alpha-D-mannosyl-(1->6)-2-O-[(2-aminoethyl)phosphoryl]-alpha-D-mannosyl-(1->4)-alpha-D-glucosaminyl}-O-acyl-1-phosphatidyl-1D-myo-inositol + phosphatidylethanolamine backbone <=> 6-[6-(2-aminoethylphosphoryl)-alpha-mannosyl-(1->6)-2-(2-aminoethylphosphoryl)-alpha-mannosyl-(1->6)-alpha-2-(2-aminoethylphosphoryl)mannosyl-(1->4)-alpha-glucosaminyl]-O-acyl-1-phosphatidyl-1D-myo-inositol + diglyceride backbone  (cytoplasm)
   Genes: GPI11 [YDR302W] or GPI13 [YLL031C]

Superoxide metabolism
1. superoxide:superoxide oxidoreductase
   2 H+ + 2 superoxide => hydrogen peroxide + oxygen  (cytoplasm)
   Genes: SOD2 [YHR008C]
   Note: added after new annotation (PR #142) | rxnDirection curated (PR #227)
2. superoxide:superoxide oxidoreductase
   2 H+ + 2 superoxide => hydrogen peroxide + oxygen  (cytoplasm)
   Genes: SOD1 [YJR104C]
   Note: added after new annotation (PR #142) | rxnDirection curated (PR #227)

Transport [m, v]
1. Zinc transporter YKE4
   Zn(2+) (s_4026) <=> Zn(2+) (s_4027)  (cytoplasm)
   Genes: ZRC1 [YMR243C] or COT1 [YOR316C]
   Note: added after new annotation (PR #142)

Taurine and hypotaurine metabolism
1. alkaline phosphatase
   H2O + cysteamine S-phosphate => phosphate + cysteamine  (cytoplasm)
2. Cysteamine:oxygen oxidoreductase
   oxygen + cysteamine => H+ + hypotaurine  (cytoplasm)